volatile benzenoid biosynthesis I (ester formation) in an organism or community that the file does not name
Subsystem of ATLASmodel_new (apachecolab/GEM-Generation-Pipeline), a genome-scale metabolic model of an organism or community that the file does not name. It holds 4 reactions.
The model file names no subsystems; reactions are grouped by the subsystem or pathway that their identifiers have in BiGG, VMH, KEGG or MetaCyc, so a group may be only a fragment of its pathway.

reaction | equation | compartment | EC | gene rule | PMID
R25370 | S-Adenosyl-L-methionine|S-Adenosylmethionine|AdoMet|SAM| + Benzoate ⇌ S-Adenosyl-L-homocysteine|S-Adenosylhomocysteine| + Methyl benzoate | several | - | - | -
R25504 | S-Adenosyl-L-methionine|S-Adenosylmethionine|AdoMet|SAM| + Salicylate ⇌ S-Adenosyl-L-homocysteine|S-Adenosylhomocysteine| + Methyl salicylate | several | - | - | -
R27821 | CoA|CoenzymeA|CoA-SH| + Benzyl acetate ⇌ Acetyl-CoA|Acetylcoenzyme A| + Benzyl alcohol | several | - | - | -
R28266 | CoA|CoenzymeA|CoA-SH| + Benzyl benzoate ⇌ S-Benzoate coenzyme A + Benzyl alcohol | several | - | - | -